One subsystem of Casini2022 - Methanothermobacter thermautotrophicus Z-245 (zoey-rw/soil_microbe_GEMs), a genome-scale metabolic model of Methanothermobacter thermautotrophicus: 23 reactions and 9 genes.

reaction | equation | compartment | EC | gene rule | PMID
BioY:symporter of biotin into the cell | Biotin, Vitamin H, Coenzyme R [extracellular] + Extracellular proton, H+_e [extracellular] <-> Biotin, Vitamin H, Coenzyme R [cytosol] + Intracellular proton, H+_c [cytosol] | several | - | ISG36_RS04400 [ISG36_04330] | -
L cysteine reversible transport via proton symport | L-Cysteine [extracellular] + Extracellular proton, H+_e [extracellular] <-> L-Cysteine [cytosol] + Intracellular proton, H+_c [cytosol] | several | - | - | -
phenylacetate transport in via proton symporter | Extracellular proton, H+_e [extracellular] + Phenylacetic acid, phenylacetate (extracellular) [extracellular] <-> Intracellular proton, H+_c [cytosol] + Phenylacetic acid, phenylacetate (cytosol) [cytosol] | several | - | - | -
Hydroxyphenylacetate transport in via proton symporter | Extracellular proton, H+_e [extracellular] + 4-Hydroxyphenylacetate (Extracellular) [extracellular] <-> Intracellular proton, H+_c [cytosol] + 4-Hydroxyphenylacetate (cytosol) [cytosol] | several | - | - | -
Indole-3-acetate transport via proton symport | Extracellular proton, H+_e [extracellular] + Indole-3-acetate, Indole-3-acetic acid, (Indol-3-yl)acetate (extracellular) [extracellular] <-> Intracellular proton, H+_c [cytosol] + Indole-3-acetate, Indole-3-acetic acid, (Indol-3-yl)acetate [cytosol] | several | - | - | -
SatP/ADY2: Acetate reversible transport via proton symport | Acetate (extracellular [extracellular] + Extracellular proton, H+_e [extracellular] <-> Acetate [cytosol] + Intracellular proton, H+_c [cytosol] | several | - | ISG36_RS01070 [ISG36_01035] | -
5 Aminolevulinate transport in via proton symport | Extracellular proton, H+_e [extracellular] + 5-Aminolevulinate (extracellular), 5-amino-4-oxopentanoate, 5-amino-4-oxo-pentanoic acid, 5-amino-levulinic acid [extracellular] <-> 5-Aminolevulinate, 5-amino-4-oxopentanoate, 5-amino-4-oxo-pentanoic acid, 5-amino-levulinic acid [cytosol] + Intracellular proton, H+_c [cytosol] | several | - | - | -
4-Aminobenzoate transport via symport | Extracellular proton, H+_e [extracellular] + 4-Aminobenzoate, AB, 4-aminobenzoic acid (extracellular) [extracellular] <-> 4-Aminobenzoate, AB, 4-aminobenzoic acid [cytosol] + Intracellular proton, H+_c [cytosol] | several | - | - | -
Formate transport via diffusion (or FdhC when in the genome) | formate (extracellular) [extracellular] + Extracellular proton, H+_e [extracellular] <-> formate [cytosol] + Intracellular proton, H+_c [cytosol] | several | - | ISG36_RS07705 [ISG36_07620] | -
transport of 2-deoxyglucose | 2-deoxy-D-glucose, 2-deoxyglucose [extracellular] <-> 2-deoxy-D-glucose, 2-deoxyglucose [cytosol] | several | - | - | -
transport of nitrogen | Nitrogen, dinitrogen [extracellular] <-> Nitrogen, dinitrogen [cytosol] | several | - | - | -
PutP: Na+/Proline-L symporter | Sodium cation, Na+_e [extracellular] + L-Proline [extracellular] <-> Sodium cation, Na+_c [cytosol] + L-Proline [cytosol] | several | - | ISG36_RS09030 [ISG36_08935] | -
Ammonia Transporter (often listed as NH4t) | Ammonia [extracellular] <-> Ammonia [cytosol] | several | - | ISG36_RS03190 [ISG36_03120] or ISG36_RS03200 [ISG36_03130] | -
H2O transport via diffusion | H2O [extracellular] <-> H2O [cytosol] | several | - | - | -
H2s transport (diffusion) | Hydrogen sulfide [cytosol] <-> Hydrogen sulfide (extracellular) [extracellular] | several | - | - | -
CO transporter via diffusion | carbon monoxide (extracellular) [extracellular] <-> carbon monoxide [cytosol] | several | - | - | -
Pyruvate transport in via diffusion | Pyruvate (extracellular) [extracellular] <-> Pyruvate [cytosol] | several | - | - | -
Fumarate transport via diffusion (reversible) | Fumarate, Fumaric acid [cytosol] -> Fumarate, Fumaric acid (extracellular) [extracellular] | several | - | - | -
Succinate transport via diffusion | Succinate [cytosol] -> Succinate (extracellular) [extracellular] | several | - | - | -
CopB: Copper transport via ABC system (import) | ATP [cytosol] + H2O [cytosol] + Cu+2, Cu++, cupric ion, cupric copper, Cu(II) [extracellular] -> ADP [cytosol] + Cu+2, Cu++, cupric ion, cupric copper, Cu(II) [cytosol] + Intracellular proton, H+_c [cytosol] + Phosphate [cytosol] | several | 3.6.3.4 | ISG36_RS03660 [ISG36_03590] or ISG36_RS07495 [ISG36_07410] | -
CopB: Copper export via ATPase | ATP [cytosol] + Cu+2, Cu++, cupric ion, cupric copper, Cu(II) [cytosol] + H2O [cytosol] -> ADP [cytosol] + Intracellular proton, H+_c [cytosol] + Phosphate [cytosol] + Cu+2, Cu++, cupric ion, cupric copper, Cu(II) [extracellular] | several | 3.6.3.4 | ISG36_RS03660 [ISG36_03590] or ISG36_RS07495 [ISG36_07410] | -
CopA: cadmium transport out via ABC system | ATP [cytosol] + Cadmium (cytosol) [cytosol] + H2O [cytosol] -> ADP [cytosol] + Intracellular proton, H+_c [cytosol] + Phosphate [cytosol] + Cadmium (extracellular) [extracellular] | several | 7.2.2.21 | ISG36_RS02025 [ISG36_01965] or ISG36_RS07495 [ISG36_07410] | -
CopA: cadmium transport in via ABC system | ATP [cytosol] + Cadmium (extracellular) [extracellular] + H2O [cytosol] -> ADP [cytosol] + Intracellular proton, H+_c [cytosol] + Phosphate [cytosol] + Cadmium (cytosol) [cytosol] | several | 7.2.2.21 | ISG36_RS02025 [ISG36_01965] or ISG36_RS07495 [ISG36_07410] | -

Genes: ISG36_RS04400, ISG36_RS09030, ISG36_RS03660, ISG36_RS07495, ISG36_RS02025, ISG36_RS03190, ISG36_RS03200, ISG36_RS01070, ISG36_RS07705

Subsystem: Transport reaction